One subsystem of Generated by homology with MetaCyc database (JunGeng/Microbiota-D3), a genome-scale metabolic model of Streptococcus parasanguinis ATCC 15912: 6 reactions and 8 genes.

- (S)-dihydroorotate + H2O <-> N-carbamoyl-L-aspartate + H+ in the system. dihydroorotase;dihydrooratase (EC 3.5.2.3), encoded by HMPREF0833_RS02145.
- carbamoyl phosphate + L-aspartate <-> N-carbamoyl-L-aspartate + H+ + phosphate in the system. aspartate carbamoyltransferase;aspartate transcarbamylase (EC 2.1.3.2), encoded by HMPREF0833_RS03080.
- 2 ATP + L-glutamine + hydrogencarbonate + H2O -> 2 ADP + carbamoyl phosphate + L-glutamate + 2 H+ + phosphate in the system. carbamoyl phosphate synthase;carbamoyl-phosphate synthetase;carbamoyl phosphate synthetase;glutamine-dependent carbamoyl-phosphate synthase;carbamoyl-phosphate synthase (glutamine-hydrolysing) (EC 6.3.5.5), encoded by HMPREF0833_RS03070 or HMPREF0833_RS03075.
- orotidine 5'-phosphate + H+ -> CO2 + UMP in the system. orotidine-5'-phosphate decarboxylase;orotidine 5'-phosphate decarboxylase (EC 4.1.1.23), encoded by pyrF.
- (S)-dihydroorotate + NAD+ -> NADH + orotate + H+ in the system. dihydroorotate dehydrogenase (EC 1.3.1.14), encoded by HMPREF0833_RS02110 or HMPREF0833_RS02115.
- orotidine 5'-phosphate + diphosphate <-> orotate + 5-phospho-alpha-D-ribose 1-diphosphate in the system. orotate phosphoribosyltransferase (EC 2.4.2.10), encoded by pyrE.

Genes: HMPREF0833_RS02145, HMPREF0833_RS03080, HMPREF0833_RS03070, HMPREF0833_RS03075, pyrF, HMPREF0833_RS02110, HMPREF0833_RS02115, pyrE

Subsystem: UMP biosynthesis III